Citric Acid Cycle in an organism or community that the file does not name
Subsystem of minimal_trustworthy_baseline updatedv3.1 (G51-G56 integrated) (nk17111025-hub/ATCC23270-GEM), a genome-scale metabolic model of an organism or community that the file does not name. It holds 5 reactions.
The model file names no subsystems; reactions are grouped by the subsystem or pathway that their identifiers have in BiGG, VMH, KEGG or MetaCyc, so a group may be only a fragment of its pathway.

1. fumarase, EC 4.2.1.2
   L-Malate <-> H2O + Fumarate  (cytoplasm)

2. isocitrate dehydrogenase (NADP), EC 1.1.1.42
   NADP + Isocitrate <-> CO2 + 2-Oxoglutarate + NADPH  (cytoplasm)

3. malate dehydrogenase, EC 1.1.1.299, 1.1.1.37
   NAD + L-Malate <-> H+ + NADH + Oxaloacetate  (cytoplasm)

4. citrate synthase, EC 2.3.3.1, 2.3.3.16, 2.3.3.3
   H2O + Acetyl-CoA + Oxaloacetate -> H+ + CoA + Citrate  (cytoplasm)

5. succinyl-CoA synthetase (ADP-forming), EC 6.2.1.5
   ATP + CoA + Succinate <-> Orthophosphate + ADP + Succinyl-CoA  (cytoplasm)